KBase model GCF_001719165.1: One carbon pool by folate
Organism: Erythrobacter litoralis
7 reactions and 5 genes.
The model file names no subsystems; reactions are grouped by the subsystem or pathway that their identifiers have in BiGG, VMH, KEGG or MetaCyc, so a group may be only a fragment of its pathway.

1. 5-methyltetrahydrofolate:NADP+ oxidoreductase (rxn00910_c0), EC 1.5.1.20
   NADP + 5-Methyltetrahydrofolate <=> NADPH + H+ + 5-10-Methylenetetrahydrofolate  (cytosol)
   Genes: Ga0102493_RS03315

2. 5,10-methylenetetrahydrofolate:NADP+ oxidoreductase (rxn00907_c0), EC 1.5.1.5
   NADP + 5-10-Methylenetetrahydrofolate <=> NADPH + 5-10-Methenyltetrahydrofolate  (cytosol)
   Genes: Ga0102493_RS14220

3. 5,10-Methenyltetrahydrofolate 5-hydrolase(decyclizing) (rxn01211_c0), EC 3.5.4.9
   H2O + 5-10-Methenyltetrahydrofolate <=> H+ + 10-Formyltetrahydrofolate  (cytosol)
   Genes: Ga0102493_RS14220

4. 5-methyltetrahydrofolate:NAD+ oxidoreductase (rxn04954_c0), EC 1.5.1.20
   NAD + 5-Methyltetrahydrofolate <=> NADH + H+ + 5-10-Methylenetetrahydrofolate  (cytosol)
   Genes: Ga0102493_RS03315

5. 5-Formyltetrahydrofolate cyclo-ligase (ADP-forming) (rxn01653_c0), EC 6.3.3.2
   ATP + 5-Formyltetrahydrofolate => ADP + Phosphate + 5-10-Methenyltetrahydrofolate  (cytosol)
   Genes: Ga0102493_RS08740

6. 5,6,7,8-Tetrahydrofolate:NADP+ oxidoreductase (rxn00686_c0), EC 1.5.1.3
   NADP + Tetrahydrofolate <=> NADPH + H+ + Dihydrofolate  (cytosol)
   Genes: Ga0102493_RS06205 or Ga0102493_RS00555

7. Dihydrofolate:NADP+ oxidoreductase (rxn01602_c0), EC 1.5.1.3
   NADP + Dihydrofolate <=> NADPH + H+ + Folate  (cytosol)
   Genes: Ga0102493_RS06205 or Ga0102493_RS00555

Genes: Ga0102493_RS03315, Ga0102493_RS14220, Ga0102493_RS08740, Ga0102493_RS06205, Ga0102493_RS00555